One subsystem of BC02_66 (blhansen/GEM_method_review), a genome-scale metabolic model of an organism or community that the file does not name: 4 reactions and 10 genes.
The model file names no subsystems; reactions are grouped by the subsystem or pathway that their identifiers have in BiGG, VMH, KEGG or MetaCyc, so a group may be only a fragment of its pathway.

reaction | equation | compartment | EC | gene rule | PMID
Aconitate hydratase | citrate(3-) <=> isocitrate(3-) | mitochondrion | 4.2.1.3 | HGNC:117 or HGNC:118 | -
2-oxoglutarate dehydrogenase | 2-oxoglutarate(2-) + coenzyme A(4-) + NAD(1-) => CO2 + NADH(2-) + succinyl-CoA(5-) | mitochondrion | 1.2.1.52, 1.2.4.2, 1.8.1.4 | HGNC:21350 and HGNC:2898 and HGNC:2911 and HGNC:8124 | -
Citrate lyase | citrate(3-) => acetate + oxaloacetate(2-) | cytoplasm | 4.1.3.6 | - | -
succinate dehydrogenase | FAD + succinate(2-) <=> FADH2(2-) + fumarate(2-) | mitochondrion | 1.3.5.1 | HGNC:10680 and HGNC:10681 and HGNC:10682 and HGNC:10683 | -

Genes: HGNC:117, HGNC:118, HGNC:21350, HGNC:2898, HGNC:2911, HGNC:8124, HGNC:10680, HGNC:10681, HGNC:10682, HGNC:10683

Subsystem: Citric Acid Cycle